AGORA2 Bacillus subtilis subsp subtilis str BAB 1: Glyoxylate and dicarboxylate metabolism
Organism: Bacillus subtilis subsp subtilis str BAB 1
12 reactions and 16 genes.

1. Formate Dehydrogenase, EC 1.2.1.2
   Formate + NAD+ → CO2 + NADH  (cytosol)
   Genes: (I653_RS06345 or I653_RS12745) or (I653_RS19905 or I653_RS09660) or I653_RS17740
   Rhea 15988; KEGG R00519; MetaNetX MNXR99475

2. Glycoaldehyde:CO2 ligase, EC 4.1.1.40
   CO2 + glycolaldehyde → H+ + 3-hydroxypyruvate  (cytosol)
   MetaNetX MNXR3013

3. glu-L[c]:ferredoxin oxidoreductase (transaminating), EC 1.4.7.1
   Oxidized ferredoxin + 2 L-glutamate ⇌ 2-Oxoglutarate + Reduced ferredoxin + L-glutamine  (cytosol)
   Genes: I653_RS03460
   MetaNetX MNXR35431

4. (R,R)-tartrate carboxy-lyase (D-glycerate-forming), EC 4.1.1.73
   H+ + L-tartrate ⇌ CO2 + D-glycerate  (cytosol)
   Genes: I653_RS02185 and I653_RS02185
   MetaNetX MNXR93735

5. tartronate semialdehyde reductase, NADP, EC 1.1.1.60
   2-Hydroxy-3-oxopropanoate + H+ + NADPH ⇌ D-glycerate + NADP+  (cytosol)
   Genes: I653_RS07270
   MetaNetX MNXR6034

6. tartrate dehydrogenase, EC 1.1.1.93
   NAD+ + L-tartrate ⇌ H+ + NADH + Oxaloglycolate  (cytosol)
   Genes: I653_RS02185 and I653_RS02185
   MetaNetX MNXR93883

7. meso-Tartaric acid:NAD+ oxidoreductase, EC 1.1.1.93
   NAD+ + meso-Tartrate ⇌ H+ + NADH + Oxaloglycolate  (cytosol)
   Genes: I653_RS02185 and I653_RS02185
   MetaNetX MNXR7120

8. tartronate semialdehyde reductase irreversible
   2-Hydroxy-3-oxopropanoate + H+ + NADH → D-glycerate + NAD+  (cytosol)
   Genes: I653_RS07270

9. Glyoxylate Oxidase
   glyoxylate + H2O + NAD+ → 2 H+ + NADH + oxalate(2-)  (cytosol)
   Genes: I653_RS18395 or I653_RS19350 or I653_RS03855 or I653_RS09995 or I653_RS18830
   MetaNetX MNXR100304

10. Glycolate dehydrogenase (NAD), EC 1.1.1.26
   glyoxylate + H+ + NADH → glycolate + NAD+  (cytosol)
   Genes: I653_RS16705 and (I653_RS09655 or I653_RS16705)
   MetaNetX MNXR2759

11. Glycolate oxidase, EC 1.1.3.15
   glycolate + O2 → glyoxylate + Hydrogen peroxide  (cytosol)
   Genes: unknown gene and I653_RS13495
   Rhea 25314; KEGG R00475; MetaNetX MNXR100338

12. Glycolate Dehydrogenase (NADP), EC 1.1.1.79
   glyoxylate + H+ + NADPH → glycolate + NADP+  (cytosol)
   Genes: (I653_RS16705 or I653_RS09655) and I653_RS16705
   Rhea 10995; KEGG R00465; MetaNetX MNXR100332

Genes: I653_RS06345, I653_RS12745, I653_RS19905, I653_RS09660, I653_RS17740, I653_RS03460, I653_RS18395, I653_RS19350, I653_RS03855, I653_RS09995, I653_RS18830, I653_RS16705, I653_RS09655, I653_RS13495, I653_RS02185, I653_RS07270